NT5044 (franciscozorrilla/melanie_screen_GEMs): Purine and Pyrimidine Biosynthesis
Organism: an organism or community that the file does not name
24 reactions and 26 genes.
The model file names no subsystems; reactions are grouped by the subsystem or pathway that their identifiers have in BiGG, VMH, KEGG or MetaCyc, so a group may be only a fragment of its pathway.

1. Adenylosuccinate synthase, EC 6.3.4.4
   L-Aspartate + GTP + IMP → N6-(1,2-Dicarboxyethyl)-AMP + GDP + 2 H+ + Phosphate  (cytosol)
   Genes: NC_017867_1_120

2. Adenylsuccinate lyase, EC 4.3.2.2
   N6-(1,2-Dicarboxyethyl)-AMP ⇌ AMP + Fumarate  (cytosol)
   Genes: NC_017867_1_617

3. Adenylosuccinate lyase, EC 4.3.2.2
   (S)-2-[5-Amino-1-(5-phospho-D-ribosyl)imidazole-4-carboxamido]succinate ⇌ 5-Amino-1-(5-Phospho-D-ribosyl)imidazole-4-carboxamide + Fumarate  (cytosol)
   Genes: NC_017867_1_617

4. Phosphoribosylaminoimidazolecarboxamide formyltransferase, EC 2.1.2.3
   10-Formyltetrahydrofolate + 5-Amino-1-(5-Phospho-D-ribosyl)imidazole-4-carboxamide ⇌ 5-Formamido-1-(5-phospho-D-ribosyl)imidazole-4-carboxamide + 5,6,7,8-Tetrahydrofolate  (cytosol)
   Genes: NC_017867_1_778

5. IMP cyclohydrolase, EC 3.5.4.10
   H2O + IMP ⇌ 5-Formamido-1-(5-phospho-D-ribosyl)imidazole-4-carboxamide  (cytosol)
   Genes: NC_017867_1_778

6. Phosphoribosylaminoimidazole carboxylase (mutase rxn), EC 5.4.99.18
   5-amino-1-(5-phospho-D-ribosyl)imidazole-4-carboxylate ⇌ 5-phosphoribosyl-5-carboxyaminoimidazole  (cytosol)
   Genes: NC_017867_1_565

7. Aspartate carbamoyltransferase, EC 2.1.3.2
   L-Aspartate + Carbamoyl phosphate → N-Carbamoyl-L-aspartate + H+ + Phosphate  (cytosol)
   Genes: NC_017867_1_839 and NC_017867_1_840

8. Dihydroorotase, EC 3.5.2.3
   (S)-Dihydroorotate + H2O ⇌ N-Carbamoyl-L-aspartate + H+  (cytosol)
   Genes: NC_017867_1_838

9. CTP synthase (glutamine), EC 6.3.4.2
   ATP + L-Glutamine + H2O + UTP → ADP + CTP + L-Glutamate + 2 H+ + Phosphate  (cytosol)
   Genes: NC_017867_1_880

10. Dihydoorotic acid dehydrogenase (quinone8)
   (S)-Dihydroorotate + Ubiquinone-8 → Orotate + Ubiquinol-8  (cytosol)
   Genes: NC_017867_1_1308

11. Orotate phosphoribosyltransferase, EC 2.4.2.10
   Orotidine 5'-phosphate + Diphosphate ⇌ Orotate + 5-Phospho-alpha-D-ribose 1-diphosphate  (cytosol)
   Genes: NC_017867_1_834

12. Glutamine phosphoribosyldiphosphate amidotransferase, EC 2.4.2.14
   L-Glutamine + H2O + 5-Phospho-alpha-D-ribose 1-diphosphate → L-Glutamate + Diphosphate + 5-Phospho-beta-D-ribosylamine  (cytosol)
   Genes: NC_017867_1_1179 or NC_017867_1_572

13. Phosphoribosylglycinamide synthase, EC 6.3.4.13
   ATP + Glycine + 5-Phospho-beta-D-ribosylamine ⇌ ADP + N1-(5-Phospho-D-ribosyl)glycinamide + H+ + Phosphate  (cytosol)
   Genes: NC_017867_1_570

14. GAR transformylase-T, EC 2.1.2.-
   ATP + Formate + N1-(5-Phospho-D-ribosyl)glycinamide → ADP + N2-Formyl-N1-(5-phospho-D-ribosyl)glycinamide + H+ + Phosphate  (cytosol)
   Genes: NC_017867_1_587

15. Phosphoribosylformylglycinamidine synthase, EC 6.3.5.3
   ATP + N2-Formyl-N1-(5-phospho-D-ribosyl)glycinamide + L-Glutamine + H2O → ADP + 2-(Formamido)-N1-(5-phospho-D-ribosyl)acetamidine + L-Glutamate + H+ + Phosphate  (cytosol)
   Genes: NC_017867_1_585

16. Phosphoribosylaminoimidazole synthase, EC 6.3.3.1
   ATP + 2-(Formamido)-N1-(5-phospho-D-ribosyl)acetamidine → ADP + 5-amino-1-(5-phospho-D-ribosyl)imidazole + 2 H+ + Phosphate  (cytosol)
   Genes: NC_017867_1_571

17. Phosphoribosylaminoimidazole carboxylase, EC 6.3.4.18
   5-amino-1-(5-phospho-D-ribosyl)imidazole + ATP + Bicarbonate → 5-phosphoribosyl-5-carboxyaminoimidazole + ADP + H+ + Phosphate  (cytosol)
   Genes: NC_017867_1_566

18. Dihydroorotic acid (menaquinone-8)
   (S)-Dihydroorotate + Menaquinone 8 → Menaquinol 8 + Orotate  (cytosol)
   Genes: NC_017867_1_1308 or (NC_017867_1_835 and NC_017867_1_836)

19. Dihydoorotic acid dehydrogenase  irreversible, EC 1.3.99.11
   (S)-Dihydroorotate + O2 → Hydrogen peroxide + Orotate  (cytosol)
   Genes: NC_017867_1_1308 or (NC_017867_1_835 and NC_017867_1_836)

20. IMP dehydrogenase, EC 1.1.1.205
   H2O + IMP + NAD+ → H+ + NADH + Xanthosine 5'-phosphate  (cytosol)
   Genes: NC_017867_1_734 or (NC_017867_1_504 and NC_017867_1_734)

21. GMP synthase, EC 6.3.5.2
   ATP + Ammonium + Xanthosine 5'-phosphate → AMP + GMP + 2 H+ + Diphosphate  (cytosol)
   Genes: NC_017867_1_264

22. GMP synthase, EC 6.3.5.2
   ATP + L-Glutamine + H2O + Xanthosine 5'-phosphate → AMP + L-Glutamate + GMP + 2 H+ + Diphosphate  (cytosol)
   Genes: NC_017867_1_264 or NC_017867_1_928

23. Orotidine-5'-phosphate decarboxylase, EC 4.1.1.23
   H+ + Orotidine 5'-phosphate → CO2 + UMP  (cytosol)
   Genes: NC_017867_1_600 or NC_017867_1_837

24. Phosphoribosylaminoimidazolesuccinocarboxamide synthase, EC 6.3.2.6
   5-amino-1-(5-phospho-D-ribosyl)imidazole-4-carboxylate + L-Aspartate + ATP → (S)-2-[5-Amino-1-(5-phospho-D-ribosyl)imidazole-4-carboxamido]succinate + ADP + H+ + Phosphate  (cytosol)
   Genes: NC_017867_1_586

Genes: NC_017867_1_617, NC_017867_1_120, NC_017867_1_778, NC_017867_1_566, NC_017867_1_565, NC_017867_1_839, NC_017867_1_840, NC_017867_1_880, NC_017867_1_1308, NC_017867_1_835, NC_017867_1_836, NC_017867_1_838, NC_017867_1_587, NC_017867_1_1179, NC_017867_1_572, NC_017867_1_264, NC_017867_1_928, NC_017867_1_734, NC_017867_1_504, NC_017867_1_600, NC_017867_1_837, NC_017867_1_834, NC_017867_1_570, NC_017867_1_571, NC_017867_1_586, NC_017867_1_585